Sulfur cycle - Aeromonas hydrophila AL06-06
KEGG pathway ahh01320
Organism: Aeromonas hydrophila AL06-06 (Prokaryotes > Bacteria > other Gammaproteobacteria > Aeromonas)
Projected from a reference pathway through KEGG orthologs, so not all of it need apply to this organism.
Only part of this genome's gene assignments is listed here.
Class: Pathway map

Assimilatory sulfate reduction, sulfate => H2S (module M00176, complete in this genome)
1) Sulfate => Adenylyl sulfate. ATP + Sulfate <=> Diphosphate + Adenylyl sulfate (R00529, EC 2.7.7.4). Catalysed by sulfate adenylyltransferase subunit 1: RY45_18325; sulfate adenylyltransferase subunit 2: RY45_18330.
2) Adenylyl sulfate => 3'-Phosphoadenylyl sulfate. ATP + Adenylyl sulfate <=> ADP + 3'-Phosphoadenylyl sulfate (R00509, EC 2.7.1.25). Catalysed by adenylylsulfate kinase: RY45_18315.
3) 3'-Phosphoadenylyl sulfate => Sulfite. Thioredoxin + 3'-Phosphoadenylyl sulfate <=> Thioredoxin disulfide + Sulfite + Adenosine 3',5'-bisphosphate (R02021, EC 1.8.4.8). Catalysed by phosphoadenosine phosphosulfate reductase: RY45_17380.
4) Sulfite => Hydrogen sulfide. Hydrogen sulfide + 3 NADP+ + 3 H2O <=> Sulfite + 3 NADPH + 3 H+ (R00858, EC 1.8.1.2). Catalysed by sulfite reductase (NADPH) flavoprotein alpha-component: RY45_17370; sulfite reductase (NADPH) hemoprotein beta-component: RY45_17375.

Further reactions
  Hydrogen sulfide => L-Cysteine. O-Acetyl-L-serine + Hydrogen sulfide <=> L-Cysteine + Acetate (R00897, EC 2.5.1.47). Catalysed by cysteine synthase: RY45_15675.
  Links Hydrogen sulfide and Sulfur. Hydrogen sulfide + NAD+ <=> Sulfur + NADH + H+ (R10419, EC 1.8.1.18). Catalysed by CoA-dependent NAD(P)H sulfur oxidoreductase: RY45_21255.
  Links Hydrogen sulfide and Sulfur. Hydrogen sulfide + NADP+ <=> Sulfur + NADPH + H+ (R10438, EC 1.8.1.18). Catalysed by CoA-dependent NAD(P)H sulfur oxidoreductase: RY45_21255.
  Links Tetrathionate and Thiosulfate. Tetrathionate + 2 e- <=> 2 Thiosulfate (R10150). Catalysed by tetrathionate reductase subunit A: RY45_16945; tetrathionate reductase subunit B: RY45_16955; tetrathionate reductase subunit C: RY45_16950.

Modules complete in this genome
  Cysteine biosynthesis, serine => cysteine (M00021)
  Assimilatory sulfate reduction, sulfate => H2S (M00176)
  Sulfur reduction, sulfur => sulfide (M00986)
